One subsystem of Ec_iAF1260 (sousamd/optimModels), a genome-scale metabolic model of Escherichia coli str. K-12 substr. MG1655: 18 reactions and 19 genes.

- L Aspartate + ATP <=> 4 Phospho L aspartate + ADP in the cytosol. aspartate kinase (EC 2.7.2.4), encoded by thrA or metL or lysC.
- L Aspartate 4 semialdehyde + NADP+ + Phosphate <=> 4 Phospho L aspartate + H + Nicotinamide adenine dinucleotide phosphate reduced in the cytosol. aspartate semialdehyde dehydrogenase (EC 1.2.1.11), encoded by asd.
- L Allo threonine + NADP+ <=> L 2 Amino 3 oxobutanoate + H + Nicotinamide adenine dinucleotide phosphate reduced in the cytosol. L allo threonine dehydrogenase (EC 1.1.1.381), encoded by ydfG.
- L 2 Amino 3 oxobutanoate + H => Aminoacetone + CO2 in the cytosol. L 2 amino 3 oxobutanoate decarboxylation spontaneous (EC 1.1.1.381), spontaneous (no gene).
- L Homoserine + NADP+ <=> L Aspartate 4 semialdehyde + H + Nicotinamide adenine dinucleotide phosphate reduced in the cytosol. homoserine dehydrogenase NADPH (EC 1.1.1.3), encoded by metL or thrA.
- L Aspartate 4 semialdehyde + Pyruvate => 2 3 Dihydrodipicolinate + H + 2 H2O in the cytosol. dihydrodipicolinate synthase (EC 4.2.1.52), encoded by dapA.
- 2 3 Dihydrodipicolinate + H + Nicotinamide adenine dinucleotide phosphate reduced => NADP+ + 2 3 4 5 Tetrahydrodipicolinate in the cytosol. dihydrodipicolinate reductase NADPH (EC 1.3.1.26), encoded by dapB.
- H2O + Succinyl CoA + 2 3 4 5 Tetrahydrodipicolinate => CoA + N Succinyl 2 L amino 6 oxoheptanedioate in the cytosol. tetrahydrodipicolinate succinylase (EC 2.3.1.117), encoded by dapD.
- 2 Oxoglutarate + N Succinyl LL 2 6 diaminoheptanedioate <=> L Glutamate + N Succinyl 2 L amino 6 oxoheptanedioate in the cytosol. succinyldiaminopimelate transaminase (EC 2.6.1.17), encoded by argD.
- ATP + L Homoserine => ADP + H + O Phospho L homoserine in the cytosol. homoserine kinase (EC 2.7.1.39), encoded by thrB.
- H2O + O Phospho L homoserine => Phosphate + L Threonine in the cytosol. threonine synthase (EC 4.2.3.1), encoded by thrC.
- L Threonine => Acetaldehyde + Glycine in the cytosol. Threonine aldolase (EC 4.1.2.5), encoded by glyA or ltaE.
- H2O + L Threonine O 3 phosphate => Phosphate + L Threonine in the periplasm. phospho L threonine phosphatase periplasmic (EC 3.1.3), encoded by aphA.
- H2O + N Succinyl LL 2 6 diaminoheptanedioate => LL 2 6 Diaminoheptanedioate + Succinate in the cytosol. succinyl diaminopimelate desuccinylase (EC 3.5.1.18), encoded by dapE.
- LL 2 6 Diaminoheptanedioate <=> meso 2 6 Diaminoheptanedioate in the cytosol. diaminopimelate epimerase (EC 5.1.1.7), encoded by dapF.
- meso 2 6 Diaminoheptanedioate + H => CO2 + L Lysine in the cytosol. diaminopimelate decarboxylase (EC 4.1.1.20), encoded by lysA.
- H + L Lysine => 1 5 Diaminopentane + CO2 in the cytosol. lysine decarboxylase (EC 4.1.1.18), encoded by ldcC or cadA.
- L Allo threonine => Acetaldehyde + Glycine in the cytosol. L allo Threonine Aldolase (EC 4.1.2.5), encoded by glyA or ltaE.

Genes: asd, thrA, metL, lysC, ydfG, lysA, dapF, dapB, dapA, thrB, ldcC, cadA, aphA, dapE, argD, dapD, glyA, ltaE, thrC

Subsystem: Threonine and Lysine Metabolism